# Probable phospholipid-transporting ATPase IC (gene ATP8B1, UniProt O43520, HMDBP01192, locus 18q21-q22|18q21.31); also called ATPase class I type 8B member 1, Familial intrahepatic cholestasis type 1 (part 20 of 22)

Organism: Homo sapiens

## Associated metabolites
PA(22:6(4Z,7Z,10Z,12E,16Z,19Z)-OH(14)/i-14:0); PA(22:6(4Z,7Z,10Z,12E,16Z,19Z)-OH(14)/i-15:0); PA(22:6(4Z,7Z,10Z,12E,16Z,19Z)-OH(14)/i-16:0); PA(22:6(4Z,7Z,10Z,12E,16Z,19Z)-OH(14)/i-17:0); PA(22:6(4Z,7Z,10Z,12E,16Z,19Z)-OH(14)/i-18:0); PA(22:6(4Z,7Z,10Z,12E,16Z,19Z)-OH(14)/i-19:0); PA(22:6(4Z,7Z,10Z,12E,16Z,19Z)-OH(14)/i-20:0); PA(22:6(4Z,7Z,10Z,12E,16Z,19Z)-OH(14)/i-21:0); PA(22:6(4Z,7Z,10Z,12E,16Z,19Z)-OH(14)/i-22:0); PA(22:6(4Z,7Z,10Z,12E,16Z,19Z)-OH(14)/i-24:0); PA(22:6(4Z,7Z,10Z,12E,16Z,19Z)-OH(14)/P-16:0); PA(22:6(4Z,7Z,10Z,13E,15E,19Z)-OH(17)/10:0); PA(22:6(4Z,7Z,10Z,13E,15E,19Z)-OH(17)/12:0); PA(22:6(4Z,7Z,10Z,13E,15E,19Z)-OH(17)/13:0); PA(22:6(4Z,7Z,10Z,13E,15E,19Z)-OH(17)/14:0); PA(22:6(4Z,7Z,10Z,13E,15E,19Z)-OH(17)/14:1(9Z)); PA(22:6(4Z,7Z,10Z,13E,15E,19Z)-OH(17)/15:0); PA(22:6(4Z,7Z,10Z,13E,15E,19Z)-OH(17)/16:0); PA(22:6(4Z,7Z,10Z,13E,15E,19Z)-OH(17)/16:1(9Z)); PA(22:6(4Z,7Z,10Z,13E,15E,19Z)-OH(17)/17:0); PA(22:6(4Z,7Z,10Z,13E,15E,19Z)-OH(17)/18:0); PA(22:6(4Z,7Z,10Z,13E,15E,19Z)-OH(17)/18:1(11Z)); PA(22:6(4Z,7Z,10Z,13E,15E,19Z)-OH(17)/18:1(9Z)); PA(22:6(4Z,7Z,10Z,13E,15E,19Z)-OH(17)/18:2(9Z,11Z)); PA(22:6(4Z,7Z,10Z,13E,15E,19Z)-OH(17)/18:2(9Z,12Z)); PA(22:6(4Z,7Z,10Z,13E,15E,19Z)-OH(17)/18:3(6Z,9Z,12Z)); PA(22:6(4Z,7Z,10Z,13E,15E,19Z)-OH(17)/18:3(9Z,12Z,15Z)); PA(22:6(4Z,7Z,10Z,13E,15E,19Z)-OH(17)/18:4(6Z,9Z,12Z,15Z)); PA(22:6(4Z,7Z,10Z,13E,15E,19Z)-OH(17)/19:0); PA(22:6(4Z,7Z,10Z,13E,15E,19Z)-OH(17)/19:2(10Z,13Z)); PA(22:6(4Z,7Z,10Z,13E,15E,19Z)-OH(17)/20:0); PA(22:6(4Z,7Z,10Z,13E,15E,19Z)-OH(17)/20:1(11Z)); PA(22:6(4Z,7Z,10Z,13E,15E,19Z)-OH(17)/20:2(11Z,14Z)); PA(22:6(4Z,7Z,10Z,13E,15E,19Z)-OH(17)/20:3(5Z,8Z,11Z)); PA(22:6(4Z,7Z,10Z,13E,15E,19Z)-OH(17)/20:3(8Z,11Z,14Z)); PA(22:6(4Z,7Z,10Z,13E,15E,19Z)-OH(17)/20:4(5Z,8Z,11Z,14Z)); PA(22:6(4Z,7Z,10Z,13E,15E,19Z)-OH(17)/20:4(8Z,11Z,14Z,17Z)); PA(22:6(4Z,7Z,10Z,13E,15E,19Z)-OH(17)/20:5(5Z,8Z,11Z,14Z,17Z)); PA(22:6(4Z,7Z,10Z,13E,15E,19Z)-OH(17)/21:0); PA(22:6(4Z,7Z,10Z,13E,15E,19Z)-OH(17)/22:0); PA(22:6(4Z,7Z,10Z,13E,15E,19Z)-OH(17)/22:1(13Z)); PA(22:6(4Z,7Z,10Z,13E,15E,19Z)-OH(17)/22:2(13Z,16Z)); PA(22:6(4Z,7Z,10Z,13E,15E,19Z)-OH(17)/22:4(7Z,10Z,13Z,16Z)); PA(22:6(4Z,7Z,10Z,13E,15E,19Z)-OH(17)/22:5(4Z,7Z,10Z,13Z,16Z)); PA(22:6(4Z,7Z,10Z,13E,15E,19Z)-OH(17)/22:5(7Z,10Z,13Z,16Z,19Z)); PA(22:6(4Z,7Z,10Z,13E,15E,19Z)-OH(17)/22:6(4Z,7Z,10Z,13Z,16Z,19Z)); PA(22:6(4Z,7Z,10Z,13E,15E,19Z)-OH(17)/24:0); PA(22:6(4Z,7Z,10Z,13E,15E,19Z)-OH(17)/24:1(15Z)); PA(22:6(4Z,7Z,10Z,13E,15E,19Z)-OH(17)/2:0); PA(22:6(4Z,7Z,10Z,13E,15E,19Z)-OH(17)/8:0); PA(22:6(4Z,7Z,10Z,13E,15E,19Z)-OH(17)/a-13:0); PA(22:6(4Z,7Z,10Z,13E,15E,19Z)-OH(17)/a-15:0); PA(22:6(4Z,7Z,10Z,13E,15E,19Z)-OH(17)/a-17:0); PA(22:6(4Z,7Z,10Z,13E,15E,19Z)-OH(17)/a-21:0); PA(22:6(4Z,7Z,10Z,13E,15E,19Z)-OH(17)/a-25:0); PA(22:6(4Z,7Z,10Z,13E,15E,19Z)-OH(17)/i-12:0); PA(22:6(4Z,7Z,10Z,13E,15E,19Z)-OH(17)/i-13:0); PA(22:6(4Z,7Z,10Z,13E,15E,19Z)-OH(17)/i-14:0); PA(22:6(4Z,7Z,10Z,13E,15E,19Z)-OH(17)/i-15:0); PA(22:6(4Z,7Z,10Z,13E,15E,19Z)-OH(17)/i-16:0); PA(22:6(4Z,7Z,10Z,13E,15E,19Z)-OH(17)/i-17:0); PA(22:6(4Z,7Z,10Z,13E,15E,19Z)-OH(17)/i-18:0); PA(22:6(4Z,7Z,10Z,13E,15E,19Z)-OH(17)/i-19:0); PA(22:6(4Z,7Z,10Z,13E,15E,19Z)-OH(17)/i-20:0); PA(22:6(4Z,7Z,10Z,13E,15E,19Z)-OH(17)/i-21:0); PA(22:6(4Z,7Z,10Z,13E,15E,19Z)-OH(17)/i-22:0); PA(22:6(4Z,7Z,10Z,13E,15E,19Z)-OH(17)/i-24:0); PA(22:6(4Z,7Z,10Z,13E,15E,19Z)-OH(17)/P-16:0); PA(22:6(4Z,7Z,10Z,13Z,16Z,19Z)/14:0); PA(22:6(4Z,7Z,10Z,13Z,16Z,19Z)/14:1(9Z)); PA(22:6(4Z,7Z,10Z,13Z,16Z,19Z)/15:0); PA(22:6(4Z,7Z,10Z,13Z,16Z,19Z)/16:0); PA(22:6(4Z,7Z,10Z,13Z,16Z,19Z)/16:1(9Z)); PA(22:6(4Z,7Z,10Z,13Z,16Z,19Z)/18:0); PA(22:6(4Z,7Z,10Z,13Z,16Z,19Z)/18:1(11Z)); PA(22:6(4Z,7Z,10Z,13Z,16Z,19Z)/18:1(12Z)-2OH(9,10)); PA(22:6(4Z,7Z,10Z,13Z,16Z,19Z)/18:1(12Z)-O(9S,10R)); PA(22:6(4Z,7Z,10Z,13Z,16Z,19Z)/18:1(9Z)); PA(22:6(4Z,7Z,10Z,13Z,16Z,19Z)/18:1(9Z)-O(12,13)); PA(22:6(4Z,7Z,10Z,13Z,16Z,19Z)/18:2(10E,12Z)+=O(9)); PA(22:6(4Z,7Z,10Z,13Z,16Z,19Z)/18:2(9Z,11E)+=O(13)); PA(22:6(4Z,7Z,10Z,13Z,16Z,19Z)/18:2(9Z,12Z)); PA(22:6(4Z,7Z,10Z,13Z,16Z,19Z)/18:3(10,12,15)-OH(9)); PA(22:6(4Z,7Z,10Z,13Z,16Z,19Z)/18:3(6Z,9Z,12Z)); PA(22:6(4Z,7Z,10Z,13Z,16Z,19Z)/18:3(9,11,15)-OH(13)); PA(22:6(4Z,7Z,10Z,13Z,16Z,19Z)/18:3(9Z,12Z,15Z)); PA(22:6(4Z,7Z,10Z,13Z,16Z,19Z)/18:4(6Z,9Z,12Z,15Z)); PA(22:6(4Z,7Z,10Z,13Z,16Z,19Z)/20:0); PA(22:6(4Z,7Z,10Z,13Z,16Z,19Z)/20:1(11Z)); PA(22:6(4Z,7Z,10Z,13Z,16Z,19Z)/20:2(11Z,14Z)); PA(22:6(4Z,7Z,10Z,13Z,16Z,19Z)/20:3(5Z,11Z,14Z)-O(8,9)); PA(22:6(4Z,7Z,10Z,13Z,16Z,19Z)/20:3(5Z,8Z,11Z)); PA(22:6(4Z,7Z,10Z,13Z,16Z,19Z)/20:3(5Z,8Z,11Z)-O(14R,15S)); PA(22:6(4Z,7Z,10Z,13Z,16Z,19Z)/20:3(5Z,8Z,14Z)-O(11S,12R)); PA(22:6(4Z,7Z,10Z,13Z,16Z,19Z)/20:3(6,8,11)-OH(5)); PA(22:6(4Z,7Z,10Z,13Z,16Z,19Z)/20:3(8Z,11Z,14Z)); PA(22:6(4Z,7Z,10Z,13Z,16Z,19Z)/20:3(8Z,11Z,14Z)-2OH(5,6)); PA(22:6(4Z,7Z,10Z,13Z,16Z,19Z)/20:3(8Z,11Z,14Z)-O(5,6)); PA(22:6(4Z,7Z,10Z,13Z,16Z,19Z)/20:4(5E,8Z,12Z,14Z)-OH(11R)); PA(22:6(4Z,7Z,10Z,13Z,16Z,19Z)/20:4(5Z,7E,11Z,14Z)-OH(9)); PA(22:6(4Z,7Z,10Z,13Z,16Z,19Z)/20:4(5Z,8Z,10E,14Z)-OH(12S)); PA(22:6(4Z,7Z,10Z,13Z,16Z,19Z)/20:4(5Z,8Z,11Z,13E)+=O(15)); PA(22:6(4Z,7Z,10Z,13Z,16Z,19Z)/20:4(5Z,8Z,11Z,13E)-OH(15S)); PA(22:6(4Z,7Z,10Z,13Z,16Z,19Z)/20:4(5Z,8Z,11Z,14Z)); PA(22:6(4Z,7Z,10Z,13Z,16Z,19Z)/20:4(5Z,8Z,11Z,14Z)-OH(16R)); PA(22:6(4Z,7Z,10Z,13Z,16Z,19Z)/20:4(5Z,8Z,11Z,14Z)-OH(17)); PA(22:6(4Z,7Z,10Z,13Z,16Z,19Z)/20:4(5Z,8Z,11Z,14Z)-OH(18R)); PA(22:6(4Z,7Z,10Z,13Z,16Z,19Z)/20:4(5Z,8Z,11Z,14Z)-OH(19S)); PA(22:6(4Z,7Z,10Z,13Z,16Z,19Z)/20:4(5Z,8Z,11Z,14Z)-OH(20)); PA(22:6(4Z,7Z,10Z,13Z,16Z,19Z)/20:4(6E,8Z,11Z,13E)-2OH(5S,15S)); PA(22:6(4Z,7Z,10Z,13Z,16Z,19Z)/20:4(6E,8Z,11Z,14Z)+=O(5)); PA(22:6(4Z,7Z,10Z,13Z,16Z,19Z)/20:4(6E,8Z,11Z,14Z)-OH(5S)); PA(22:6(4Z,7Z,10Z,13Z,16Z,19Z)/20:4(6Z,8E,10E,14Z)-2OH(5S,12R)); PA(22:6(4Z,7Z,10Z,13Z,16Z,19Z)/20:4(7E,9E,11Z,13E)-3OH(5S,6R,15S)); PA(22:6(4Z,7Z,10Z,13Z,16Z,19Z)/20:4(8Z,11Z,14Z,17Z)); PA(22:6(4Z,7Z,10Z,13Z,16Z,19Z)/20:4(8Z,11Z,14Z,17Z)-2OH(5S,6R)); PA(22:6(4Z,7Z,10Z,13Z,16Z,19Z)/20:5(5Z,8Z,10E,14Z,17Z)-OH(12)); PA(22:6(4Z,7Z,10Z,13Z,16Z,19Z)/20:5(5Z,8Z,11Z,14Z,16E)-OH(18)); PA(22:6(4Z,7Z,10Z,13Z,16Z,19Z)/20:5(5Z,8Z,11Z,14Z,16E)-OH(18R)); PA(22:6(4Z,7Z,10Z,13Z,16Z,19Z)/20:5(5Z,8Z,11Z,14Z,17Z)); PA(22:6(4Z,7Z,10Z,13Z,16Z,19Z)/20:5(6E,8Z,11Z,14Z,17Z)-OH(5)); PA(22:6(4Z,7Z,10Z,13Z,16Z,19Z)/20:5(7Z,9Z,11E,13E,17Z)-3OH(5,6,15)); PA(22:6(4Z,7Z,10Z,13Z,16Z,19Z)/22:0); PA(22:6(4Z,7Z,10Z,13Z,16Z,19Z)/22:1(13Z)); PA(22:6(4Z,7Z,10Z,13Z,16Z,19Z)/22:2(13Z,16Z)); PA(22:6(4Z,7Z,10Z,13Z,16Z,19Z)/22:4(7Z,10Z,13Z,16Z)); PA(22:6(4Z,7Z,10Z,13Z,16Z,19Z)/22:5(4Z,7Z,10Z,13Z,16Z)); PA(22:6(4Z,7Z,10Z,13Z,16Z,19Z)/22:5(4Z,7Z,10Z,13Z,19Z)-O(16,17)); PA(22:6(4Z,7Z,10Z,13Z,16Z,19Z)/22:5(7Z,10Z,13Z,16Z,19Z)); PA(22:6(4Z,7Z,10Z,13Z,16Z,19Z)/22:6(4Z,7Z,10Z,12E,16Z,19Z)-OH(14)); PA(22:6(4Z,7Z,10Z,13Z,16Z,19Z)/22:6(4Z,7Z,10Z,13E,15E,19Z)-OH(17)); PA(22:6(4Z,7Z,10Z,13Z,16Z,19Z)/22:6(4Z,7Z,10Z,13Z,16Z,19Z)); PA(22:6(4Z,7Z,10Z,13Z,16Z,19Z)/22:6(4Z,7Z,11E,13Z,15E,19Z)-2OH(10S,17)); PA(22:6(4Z,7Z,10Z,13Z,16Z,19Z)/22:6(4Z,8Z,10Z,13Z,16Z,19Z)-OH(7)); PA(22:6(4Z,7Z,10Z,13Z,16Z,19Z)/22:6(5Z,7Z,10Z,13Z,16Z,19Z)-OH(4)); PA(22:6(4Z,7Z,10Z,13Z,16Z,19Z)/22:6(5Z,8E,10Z,13Z,15E,19Z)-2OH(7S, 17S)); PA(22:6(4Z,7Z,10Z,13Z,16Z,19Z)/24:0); PA(22:6(4Z,7Z,10Z,13Z,16Z,19Z)/24:1(15Z)); PA(22:6(4Z,7Z,10Z,13Z,16Z,19Z)/5-iso PGF2VI); PA(22:6(4Z,7Z,10Z,13Z,16Z,19Z)/6 keto-PGF1alpha); PA(22:6(4Z,7Z,10Z,13Z,16Z,19Z)/LTE4); PA(22:6(4Z,7Z,10Z,13Z,16Z,19Z)/PGD1); PA(22:6(4Z,7Z,10Z,13Z,16Z,19Z)/PGD2); PA(22:6(4Z,7Z,10Z,13Z,16Z,19Z)/PGE1); PA(22:6(4Z,7Z,10Z,13Z,16Z,19Z)/PGE2); PA(22:6(4Z,7Z,10Z,13Z,16Z,19Z)/PGF1alpha); PA(22:6(4Z,7Z,10Z,13Z,16Z,19Z)/PGF2alpha); PA(22:6(4Z,7Z,10Z,13Z,16Z,19Z)/PGJ2); PA(22:6(4Z,7Z,10Z,13Z,16Z,19Z)/TXB2); PA(22:6(4Z,7Z,11E,13Z,15E,19Z)-2OH(10S,17)/10:0); PA(22:6(4Z,7Z,11E,13Z,15E,19Z)-2OH(10S,17)/12:0); PA(22:6(4Z,7Z,11E,13Z,15E,19Z)-2OH(10S,17)/13:0); PA(22:6(4Z,7Z,11E,13Z,15E,19Z)-2OH(10S,17)/14:0); PA(22:6(4Z,7Z,11E,13Z,15E,19Z)-2OH(10S,17)/14:1(9Z)); PA(22:6(4Z,7Z,11E,13Z,15E,19Z)-2OH(10S,17)/15:0); PA(22:6(4Z,7Z,11E,13Z,15E,19Z)-2OH(10S,17)/16:0); PA(22:6(4Z,7Z,11E,13Z,15E,19Z)-2OH(10S,17)/16:1(9Z)); PA(22:6(4Z,7Z,11E,13Z,15E,19Z)-2OH(10S,17)/17:0); PA(22:6(4Z,7Z,11E,13Z,15E,19Z)-2OH(10S,17)/18:0); PA(22:6(4Z,7Z,11E,13Z,15E,19Z)-2OH(10S,17)/18:1(11Z)); PA(22:6(4Z,7Z,11E,13Z,15E,19Z)-2OH(10S,17)/18:1(9Z)); PA(22:6(4Z,7Z,11E,13Z,15E,19Z)-2OH(10S,17)/18:2(9Z,11Z)); PA(22:6(4Z,7Z,11E,13Z,15E,19Z)-2OH(10S,17)/18:2(9Z,12Z)); PA(22:6(4Z,7Z,11E,13Z,15E,19Z)-2OH(10S,17)/18:3(6Z,9Z,12Z)); PA(22:6(4Z,7Z,11E,13Z,15E,19Z)-2OH(10S,17)/18:3(9Z,12Z,15Z)); PA(22:6(4Z,7Z,11E,13Z,15E,19Z)-2OH(10S,17)/18:4(6Z,9Z,12Z,15Z)); PA(22:6(4Z,7Z,11E,13Z,15E,19Z)-2OH(10S,17)/19:0); PA(22:6(4Z,7Z,11E,13Z,15E,19Z)-2OH(10S,17)/19:2(10Z,13Z)); PA(22:6(4Z,7Z,11E,13Z,15E,19Z)-2OH(10S,17)/20:0); PA(22:6(4Z,7Z,11E,13Z,15E,19Z)-2OH(10S,17)/20:1(11Z)); PA(22:6(4Z,7Z,11E,13Z,15E,19Z)-2OH(10S,17)/20:2(11Z,14Z)); PA(22:6(4Z,7Z,11E,13Z,15E,19Z)-2OH(10S,17)/20:3(5Z,8Z,11Z)); PA(22:6(4Z,7Z,11E,13Z,15E,19Z)-2OH(10S,17)/20:3(8Z,11Z,14Z)); PA(22:6(4Z,7Z,11E,13Z,15E,19Z)-2OH(10S,17)/20:4(5Z,8Z,11Z,14Z)); PA(22:6(4Z,7Z,11E,13Z,15E,19Z)-2OH(10S,17)/20:4(8Z,11Z,14Z,17Z)); PA(22:6(4Z,7Z,11E,13Z,15E,19Z)-2OH(10S,17)/20:5(5Z,8Z,11Z,14Z,17Z)); PA(22:6(4Z,7Z,11E,13Z,15E,19Z)-2OH(10S,17)/21:0); PA(22:6(4Z,7Z,11E,13Z,15E,19Z)-2OH(10S,17)/22:0); PA(22:6(4Z,7Z,11E,13Z,15E,19Z)-2OH(10S,17)/22:1(13Z)); PA(22:6(4Z,7Z,11E,13Z,15E,19Z)-2OH(10S,17)/22:2(13Z,16Z)); PA(22:6(4Z,7Z,11E,13Z,15E,19Z)-2OH(10S,17)/22:4(7Z,10Z,13Z,16Z)); PA(22:6(4Z,7Z,11E,13Z,15E,19Z)-2OH(10S,17)/22:5(4Z,7Z,10Z,13Z,16Z)); PA(22:6(4Z,7Z,11E,13Z,15E,19Z)-2OH(10S,17)/22:5(7Z,10Z,13Z,16Z,19Z)); PA(22:6(4Z,7Z,11E,13Z,15E,19Z)-2OH(10S,17)/22:6(4Z,7Z,10Z,13Z,16Z,19Z)); PA(22:6(4Z,7Z,11E,13Z,15E,19Z)-2OH(10S,17)/24:0); PA(22:6(4Z,7Z,11E,13Z,15E,19Z)-2OH(10S,17)/24:1(15Z)); PA(22:6(4Z,7Z,11E,13Z,15E,19Z)-2OH(10S,17)/2:0); PA(22:6(4Z,7Z,11E,13Z,15E,19Z)-2OH(10S,17)/8:0); PA(22:6(4Z,7Z,11E,13Z,15E,19Z)-2OH(10S,17)/a-13:0); PA(22:6(4Z,7Z,11E,13Z,15E,19Z)-2OH(10S,17)/a-15:0); PA(22:6(4Z,7Z,11E,13Z,15E,19Z)-2OH(10S,17)/a-17:0); PA(22:6(4Z,7Z,11E,13Z,15E,19Z)-2OH(10S,17)/a-21:0); PA(22:6(4Z,7Z,11E,13Z,15E,19Z)-2OH(10S,17)/a-25:0); PA(22:6(4Z,7Z,11E,13Z,15E,19Z)-2OH(10S,17)/i-12:0); PA(22:6(4Z,7Z,11E,13Z,15E,19Z)-2OH(10S,17)/i-13:0); PA(22:6(4Z,7Z,11E,13Z,15E,19Z)-2OH(10S,17)/i-14:0); PA(22:6(4Z,7Z,11E,13Z,15E,19Z)-2OH(10S,17)/i-15:0); PA(22:6(4Z,7Z,11E,13Z,15E,19Z)-2OH(10S,17)/i-16:0); PA(22:6(4Z,7Z,11E,13Z,15E,19Z)-2OH(10S,17)/i-17:0); PA(22:6(4Z,7Z,11E,13Z,15E,19Z)-2OH(10S,17)/i-18:0); PA(22:6(4Z,7Z,11E,13Z,15E,19Z)-2OH(10S,17)/i-19:0); PA(22:6(4Z,7Z,11E,13Z,15E,19Z)-2OH(10S,17)/i-20:0); PA(22:6(4Z,7Z,11E,13Z,15E,19Z)-2OH(10S,17)/i-21:0); PA(22:6(4Z,7Z,11E,13Z,15E,19Z)-2OH(10S,17)/i-22:0); PA(22:6(4Z,7Z,11E,13Z,15E,19Z)-2OH(10S,17)/i-24:0); PA(22:6(4Z,7Z,11E,13Z,15E,19Z)-2OH(10S,17)/P-16:0); PA(22:6(4Z,8Z,10Z,13Z,16Z,19Z)-OH(7)/10:0); PA(22:6(4Z,8Z,10Z,13Z,16Z,19Z)-OH(7)/12:0); PA(22:6(4Z,8Z,10Z,13Z,16Z,19Z)-OH(7)/13:0); PA(22:6(4Z,8Z,10Z,13Z,16Z,19Z)-OH(7)/14:0); PA(22:6(4Z,8Z,10Z,13Z,16Z,19Z)-OH(7)/14:1(9Z)); PA(22:6(4Z,8Z,10Z,13Z,16Z,19Z)-OH(7)/15:0); PA(22:6(4Z,8Z,10Z,13Z,16Z,19Z)-OH(7)/16:0); PA(22:6(4Z,8Z,10Z,13Z,16Z,19Z)-OH(7)/16:1(9Z)); PA(22:6(4Z,8Z,10Z,13Z,16Z,19Z)-OH(7)/17:0); PA(22:6(4Z,8Z,10Z,13Z,16Z,19Z)-OH(7)/18:0); PA(22:6(4Z,8Z,10Z,13Z,16Z,19Z)-OH(7)/18:1(11Z)); PA(22:6(4Z,8Z,10Z,13Z,16Z,19Z)-OH(7)/18:1(9Z)); PA(22:6(4Z,8Z,10Z,13Z,16Z,19Z)-OH(7)/18:2(9Z,11Z)); PA(22:6(4Z,8Z,10Z,13Z,16Z,19Z)-OH(7)/18:2(9Z,12Z)); PA(22:6(4Z,8Z,10Z,13Z,16Z,19Z)-OH(7)/18:3(6Z,9Z,12Z)); PA(22:6(4Z,8Z,10Z,13Z,16Z,19Z)-OH(7)/18:3(9Z,12Z,15Z)); PA(22:6(4Z,8Z,10Z,13Z,16Z,19Z)-OH(7)/18:4(6Z,9Z,12Z,15Z)); PA(22:6(4Z,8Z,10Z,13Z,16Z,19Z)-OH(7)/19:0); PA(22:6(4Z,8Z,10Z,13Z,16Z,19Z)-OH(7)/19:2(10Z,13Z)); PA(22:6(4Z,8Z,10Z,13Z,16Z,19Z)-OH(7)/20:0); PA(22:6(4Z,8Z,10Z,13Z,16Z,19Z)-OH(7)/20:1(11Z)); PA(22:6(4Z,8Z,10Z,13Z,16Z,19Z)-OH(7)/20:2(11Z,14Z)); PA(22:6(4Z,8Z,10Z,13Z,16Z,19Z)-OH(7)/20:3(5Z,8Z,11Z)); PA(22:6(4Z,8Z,10Z,13Z,16Z,19Z)-OH(7)/20:3(8Z,11Z,14Z)); PA(22:6(4Z,8Z,10Z,13Z,16Z,19Z)-OH(7)/20:4(5Z,8Z,11Z,14Z)); PA(22:6(4Z,8Z,10Z,13Z,16Z,19Z)-OH(7)/20:4(8Z,11Z,14Z,17Z)); PA(22:6(4Z,8Z,10Z,13Z,16Z,19Z)-OH(7)/20:5(5Z,8Z,11Z,14Z,17Z)); PA(22:6(4Z,8Z,10Z,13Z,16Z,19Z)-OH(7)/21:0); PA(22:6(4Z,8Z,10Z,13Z,16Z,19Z)-OH(7)/22:0); PA(22:6(4Z,8Z,10Z,13Z,16Z,19Z)-OH(7)/22:1(13Z)); PA(22:6(4Z,8Z,10Z,13Z,16Z,19Z)-OH(7)/22:2(13Z,16Z)); PA(22:6(4Z,8Z,10Z,13Z,16Z,19Z)-OH(7)/22:4(7Z,10Z,13Z,16Z)); PA(22:6(4Z,8Z,10Z,13Z,16Z,19Z)-OH(7)/22:5(4Z,7Z,10Z,13Z,16Z)); PA(22:6(4Z,8Z,10Z,13Z,16Z,19Z)-OH(7)/22:5(7Z,10Z,13Z,16Z,19Z)); PA(22:6(4Z,8Z,10Z,13Z,16Z,19Z)-OH(7)/22:6(4Z,7Z,10Z,13Z,16Z,19Z)); PA(22:6(4Z,8Z,10Z,13Z,16Z,19Z)-OH(7)/24:0); PA(22:6(4Z,8Z,10Z,13Z,16Z,19Z)-OH(7)/24:1(15Z)); PA(22:6(4Z,8Z,10Z,13Z,16Z,19Z)-OH(7)/2:0); PA(22:6(4Z,8Z,10Z,13Z,16Z,19Z)-OH(7)/8:0); PA(22:6(4Z,8Z,10Z,13Z,16Z,19Z)-OH(7)/a-13:0); PA(22:6(4Z,8Z,10Z,13Z,16Z,19Z)-OH(7)/a-15:0); PA(22:6(4Z,8Z,10Z,13Z,16Z,19Z)-OH(7)/a-17:0); PA(22:6(4Z,8Z,10Z,13Z,16Z,19Z)-OH(7)/a-21:0); PA(22:6(4Z,8Z,10Z,13Z,16Z,19Z)-OH(7)/a-25:0); PA(22:6(4Z,8Z,10Z,13Z,16Z,19Z)-OH(7)/i-12:0); PA(22:6(4Z,8Z,10Z,13Z,16Z,19Z)-OH(7)/i-13:0); PA(22:6(4Z,8Z,10Z,13Z,16Z,19Z)-OH(7)/i-14:0); PA(22:6(4Z,8Z,10Z,13Z,16Z,19Z)-OH(7)/i-15:0); PA(22:6(4Z,8Z,10Z,13Z,16Z,19Z)-OH(7)/i-16:0); PA(22:6(4Z,8Z,10Z,13Z,16Z,19Z)-OH(7)/i-17:0); PA(22:6(4Z,8Z,10Z,13Z,16Z,19Z)-OH(7)/i-18:0); PA(22:6(4Z,8Z,10Z,13Z,16Z,19Z)-OH(7)/i-19:0); PA(22:6(4Z,8Z,10Z,13Z,16Z,19Z)-OH(7)/i-20:0); PA(22:6(4Z,8Z,10Z,13Z,16Z,19Z)-OH(7)/i-21:0); PA(22:6(4Z,8Z,10Z,13Z,16Z,19Z)-OH(7)/i-22:0); PA(22:6(4Z,8Z,10Z,13Z,16Z,19Z)-OH(7)/i-24:0); PA(22:6(4Z,8Z,10Z,13Z,16Z,19Z)-OH(7)/P-16:0); PA(22:6(5Z,7Z,10Z,13Z,16Z,19Z)-OH(4)/10:0); PA(22:6(5Z,7Z,10Z,13Z,16Z,19Z)-OH(4)/12:0); PA(22:6(5Z,7Z,10Z,13Z,16Z,19Z)-OH(4)/13:0); PA(22:6(5Z,7Z,10Z,13Z,16Z,19Z)-OH(4)/14:0); PA(22:6(5Z,7Z,10Z,13Z,16Z,19Z)-OH(4)/14:1(9Z)); PA(22:6(5Z,7Z,10Z,13Z,16Z,19Z)-OH(4)/15:0); PA(22:6(5Z,7Z,10Z,13Z,16Z,19Z)-OH(4)/16:0); PA(22:6(5Z,7Z,10Z,13Z,16Z,19Z)-OH(4)/16:1(9Z)); PA(22:6(5Z,7Z,10Z,13Z,16Z,19Z)-OH(4)/17:0); PA(22:6(5Z,7Z,10Z,13Z,16Z,19Z)-OH(4)/18:0); PA(22:6(5Z,7Z,10Z,13Z,16Z,19Z)-OH(4)/18:1(11Z)); PA(22:6(5Z,7Z,10Z,13Z,16Z,19Z)-OH(4)/18:1(9Z)); PA(22:6(5Z,7Z,10Z,13Z,16Z,19Z)-OH(4)/18:2(9Z,11Z)); PA(22:6(5Z,7Z,10Z,13Z,16Z,19Z)-OH(4)/18:2(9Z,12Z)); PA(22:6(5Z,7Z,10Z,13Z,16Z,19Z)-OH(4)/18:3(6Z,9Z,12Z)); PA(22:6(5Z,7Z,10Z,13Z,16Z,19Z)-OH(4)/18:3(9Z,12Z,15Z)); PA(22:6(5Z,7Z,10Z,13Z,16Z,19Z)-OH(4)/18:4(6Z,9Z,12Z,15Z)); PA(22:6(5Z,7Z,10Z,13Z,16Z,19Z)-OH(4)/19:0); PA(22:6(5Z,7Z,10Z,13Z,16Z,19Z)-OH(4)/19:2(10Z,13Z)); PA(22:6(5Z,7Z,10Z,13Z,16Z,19Z)-OH(4)/20:0); PA(22:6(5Z,7Z,10Z,13Z,16Z,19Z)-OH(4)/20:1(11Z)); PA(22:6(5Z,7Z,10Z,13Z,16Z,19Z)-OH(4)/20:2(11Z,14Z)); PA(22:6(5Z,7Z,10Z,13Z,16Z,19Z)-OH(4)/20:3(5Z,8Z,11Z)); PA(22:6(5Z,7Z,10Z,13Z,16Z,19Z)-OH(4)/20:3(8Z,11Z,14Z)); PA(22:6(5Z,7Z,10Z,13Z,16Z,19Z)-OH(4)/20:4(5Z,8Z,11Z,14Z)); PA(22:6(5Z,7Z,10Z,13Z,16Z,19Z)-OH(4)/20:4(8Z,11Z,14Z,17Z)); PA(22:6(5Z,7Z,10Z,13Z,16Z,19Z)-OH(4)/20:5(5Z,8Z,11Z,14Z,17Z)); PA(22:6(5Z,7Z,10Z,13Z,16Z,19Z)-OH(4)/21:0); PA(22:6(5Z,7Z,10Z,13Z,16Z,19Z)-OH(4)/22:0); PA(22:6(5Z,7Z,10Z,13Z,16Z,19Z)-OH(4)/22:1(13Z)); PA(22:6(5Z,7Z,10Z,13Z,16Z,19Z)-OH(4)/22:2(13Z,16Z)); PA(22:6(5Z,7Z,10Z,13Z,16Z,19Z)-OH(4)/22:4(7Z,10Z,13Z,16Z)); PA(22:6(5Z,7Z,10Z,13Z,16Z,19Z)-OH(4)/22:5(4Z,7Z,10Z,13Z,16Z)); PA(22:6(5Z,7Z,10Z,13Z,16Z,19Z)-OH(4)/22:5(7Z,10Z,13Z,16Z,19Z)); PA(22:6(5Z,7Z,10Z,13Z,16Z,19Z)-OH(4)/22:6(4Z,7Z,10Z,13Z,16Z,19Z)); PA(22:6(5Z,7Z,10Z,13Z,16Z,19Z)-OH(4)/24:0); PA(22:6(5Z,7Z,10Z,13Z,16Z,19Z)-OH(4)/24:1(15Z)); PA(22:6(5Z,7Z,10Z,13Z,16Z,19Z)-OH(4)/8:0); PA(22:6(5Z,7Z,10Z,13Z,16Z,19Z)-OH(4)/a-13:0); PA(22:6(5Z,7Z,10Z,13Z,16Z,19Z)-OH(4)/a-15:0); PA(22:6(5Z,7Z,10Z,13Z,16Z,19Z)-OH(4)/a-17:0); PA(22:6(5Z,7Z,10Z,13Z,16Z,19Z)-OH(4)/a-21:0); PA(22:6(5Z,7Z,10Z,13Z,16Z,19Z)-OH(4)/a-25:0); PA(22:6(5Z,7Z,10Z,13Z,16Z,19Z)-OH(4)/i-12:0); PA(22:6(5Z,7Z,10Z,13Z,16Z,19Z)-OH(4)/i-13:0); PA(22:6(5Z,7Z,10Z,13Z,16Z,19Z)-OH(4)/i-14:0); PA(22:6(5Z,7Z,10Z,13Z,16Z,19Z)-OH(4)/i-15:0); PA(22:6(5Z,7Z,10Z,13Z,16Z,19Z)-OH(4)/i-16:0); PA(22:6(5Z,7Z,10Z,13Z,16Z,19Z)-OH(4)/i-17:0); PA(22:6(5Z,7Z,10Z,13Z,16Z,19Z)-OH(4)/i-18:0); PA(22:6(5Z,7Z,10Z,13Z,16Z,19Z)-OH(4)/i-19:0); PA(22:6(5Z,7Z,10Z,13Z,16Z,19Z)-OH(4)/i-20:0); PA(22:6(5Z,7Z,10Z,13Z,16Z,19Z)-OH(4)/i-21:0); PA(22:6(5Z,7Z,10Z,13Z,16Z,19Z)-OH(4)/i-22:0); PA(22:6(5Z,7Z,10Z,13Z,16Z,19Z)-OH(4)/i-24:0); PA(22:6(5Z,7Z,10Z,13Z,16Z,19Z)-OH(4)/P-16:0); PA(22:6(5Z,8E,10Z,13Z,15E,19Z)-2OH(7S, 17S)/10:0); PA(22:6(5Z,8E,10Z,13Z,15E,19Z)-2OH(7S, 17S)/12:0); PA(22:6(5Z,8E,10Z,13Z,15E,19Z)-2OH(7S, 17S)/13:0); PA(22:6(5Z,8E,10Z,13Z,15E,19Z)-2OH(7S, 17S)/14:0); PA(22:6(5Z,8E,10Z,13Z,15E,19Z)-2OH(7S, 17S)/14:1(9Z)); PA(22:6(5Z,8E,10Z,13Z,15E,19Z)-2OH(7S, 17S)/15:0); PA(22:6(5Z,8E,10Z,13Z,15E,19Z)-2OH(7S, 17S)/16:0); PA(22:6(5Z,8E,10Z,13Z,15E,19Z)-2OH(7S, 17S)/16:1(9Z)); PA(22:6(5Z,8E,10Z,13Z,15E,19Z)-2OH(7S, 17S)/17:0); PA(22:6(5Z,8E,10Z,13Z,15E,19Z)-2OH(7S, 17S)/18:0); PA(22:6(5Z,8E,10Z,13Z,15E,19Z)-2OH(7S, 17S)/18:1(11Z)); PA(22:6(5Z,8E,10Z,13Z,15E,19Z)-2OH(7S, 17S)/18:1(9Z)); PA(22:6(5Z,8E,10Z,13Z,15E,19Z)-2OH(7S, 17S)/18:2(9Z,11Z)); PA(22:6(5Z,8E,10Z,13Z,15E,19Z)-2OH(7S, 17S)/18:2(9Z,12Z)); PA(22:6(5Z,8E,10Z,13Z,15E,19Z)-2OH(7S, 17S)/18:3(6Z,9Z,12Z)); PA(22:6(5Z,8E,10Z,13Z,15E,19Z)-2OH(7S, 17S)/18:3(9Z,12Z,15Z)); PA(22:6(5Z,8E,10Z,13Z,15E,19Z)-2OH(7S, 17S)/18:4(6Z,9Z,12Z,15Z)); PA(22:6(5Z,8E,10Z,13Z,15E,19Z)-2OH(7S, 17S)/19:0); PA(22:6(5Z,8E,10Z,13Z,15E,19Z)-2OH(7S, 17S)/19:2(10Z,13Z)); PA(22:6(5Z,8E,10Z,13Z,15E,19Z)-2OH(7S, 17S)/20:0); PA(22:6(5Z,8E,10Z,13Z,15E,19Z)-2OH(7S, 17S)/20:1(11Z)); PA(22:6(5Z,8E,10Z,13Z,15E,19Z)-2OH(7S, 17S)/20:2(11Z,14Z)); PA(22:6(5Z,8E,10Z,13Z,15E,19Z)-2OH(7S, 17S)/20:3(5Z,8Z,11Z)); PA(22:6(5Z,8E,10Z,13Z,15E,19Z)-2OH(7S, 17S)/20:3(8Z,11Z,14Z)); PA(22:6(5Z,8E,10Z,13Z,15E,19Z)-2OH(7S, 17S)/20:4(5Z,8Z,11Z,14Z)); PA(22:6(5Z,8E,10Z,13Z,15E,19Z)-2OH(7S, 17S)/20:4(8Z,11Z,14Z,17Z)); PA(22:6(5Z,8E,10Z,13Z,15E,19Z)-2OH(7S, 17S)/20:5(5Z,8Z,11Z,14Z,17Z)); PA(22:6(5Z,8E,10Z,13Z,15E,19Z)-2OH(7S, 17S)/21:0); PA(22:6(5Z,8E,10Z,13Z,15E,19Z)-2OH(7S, 17S)/22:0); PA(22:6(5Z,8E,10Z,13Z,15E,19Z)-2OH(7S, 17S)/22:1(13Z)); PA(22:6(5Z,8E,10Z,13Z,15E,19Z)-2OH(7S, 17S)/22:2(13Z,16Z)); PA(22:6(5Z,8E,10Z,13Z,15E,19Z)-2OH(7S, 17S)/22:4(7Z,10Z,13Z,16Z)); PA(22:6(5Z,8E,10Z,13Z,15E,19Z)-2OH(7S, 17S)/22:5(4Z,7Z,10Z,13Z,16Z)); PA(22:6(5Z,8E,10Z,13Z,15E,19Z)-2OH(7S, 17S)/22:5(7Z,10Z,13Z,16Z,19Z)); PA(22:6(5Z,8E,10Z,13Z,15E,19Z)-2OH(7S, 17S)/22:6(4Z,7Z,10Z,13Z,16Z,19Z)); PA(22:6(5Z,8E,10Z,13Z,15E,19Z)-2OH(7S, 17S)/24:0); PA(22:6(5Z,8E,10Z,13Z,15E,19Z)-2OH(7S, 17S)/24:1(15Z)); PA(22:6(5Z,8E,10Z,13Z,15E,19Z)-2OH(7S, 17S)/2:0); PA(22:6(5Z,8E,10Z,13Z,15E,19Z)-2OH(7S, 17S)/8:0); PA(22:6(5Z,8E,10Z,13Z,15E,19Z)-2OH(7S, 17S)/a-13:0); PA(22:6(5Z,8E,10Z,13Z,15E,19Z)-2OH(7S, 17S)/a-15:0); PA(22:6(5Z,8E,10Z,13Z,15E,19Z)-2OH(7S, 17S)/a-17:0); PA(22:6(5Z,8E,10Z,13Z,15E,19Z)-2OH(7S, 17S)/a-21:0); PA(22:6(5Z,8E,10Z,13Z,15E,19Z)-2OH(7S, 17S)/a-25:0); PA(22:6(5Z,8E,10Z,13Z,15E,19Z)-2OH(7S, 17S)/i-12:0); PA(22:6(5Z,8E,10Z,13Z,15E,19Z)-2OH(7S, 17S)/i-13:0); PA(22:6(5Z,8E,10Z,13Z,15E,19Z)-2OH(7S, 17S)/i-14:0); PA(22:6(5Z,8E,10Z,13Z,15E,19Z)-2OH(7S, 17S)/i-15:0); PA(22:6(5Z,8E,10Z,13Z,15E,19Z)-2OH(7S, 17S)/i-16:0); PA(22:6(5Z,8E,10Z,13Z,15E,19Z)-2OH(7S, 17S)/i-17:0); PA(22:6(5Z,8E,10Z,13Z,15E,19Z)-2OH(7S, 17S)/i-18:0); PA(22:6(5Z,8E,10Z,13Z,15E,19Z)-2OH(7S, 17S)/i-19:0); PA(22:6(5Z,8E,10Z,13Z,15E,19Z)-2OH(7S, 17S)/i-20:0); PA(22:6(5Z,8E,10Z,13Z,15E,19Z)-2OH(7S, 17S)/i-21:0); PA(22:6(5Z,8E,10Z,13Z,15E,19Z)-2OH(7S, 17S)/i-22:0); PA(22:6(5Z,8E,10Z,13Z,15E,19Z)-2OH(7S, 17S)/i-24:0); PA(22:6(5Z,8E,10Z,13Z,15E,19Z)-2OH(7S, 17S)/P-16:0); PA(24:0/14:0); PA(24:0/14:1(9Z)); PA(24:0/15:0); PA(24:0/16:0); PA(24:0/16:1(9Z)); PA(24:0/18:0); PA(24:0/18:1(11Z)); PA(24:0/18:1(12Z)-2OH(9,10)); PA(24:0/18:1(12Z)-O(9S,10R)); PA(24:0/18:1(9Z)); PA(24:0/18:1(9Z)-O(12,13)); PA(24:0/18:2(10E,12Z)+=O(9)); PA(24:0/18:2(9Z,11E)+=O(13)); PA(24:0/18:2(9Z,12Z)); PA(24:0/18:3(10,12,15)-OH(9)); PA(24:0/18:3(6Z,9Z,12Z)); PA(24:0/18:3(9,11,15)-OH(13)); PA(24:0/18:3(9Z,12Z,15Z)); PA(24:0/18:4(6Z,9Z,12Z,15Z)); PA(24:0/20:0); PA(24:0/20:1(11Z)); PA(24:0/20:2(11Z,14Z)); PA(24:0/20:3(5Z,11Z,14Z)-O(8,9)); PA(24:0/20:3(5Z,8Z,11Z)); PA(24:0/20:3(5Z,8Z,11Z)-O(14R,15S)); PA(24:0/20:3(5Z,8Z,14Z)-O(11S,12R)); PA(24:0/20:3(6,8,11)-OH(5)); PA(24:0/20:3(8Z,11Z,14Z)); PA(24:0/20:3(8Z,11Z,14Z)-2OH(5,6)); PA(24:0/20:3(8Z,11Z,14Z)-O(5,6)); PA(24:0/20:4(5E,8Z,12Z,14Z)-OH(11R)); PA(24:0/20:4(5Z,7E,11Z,14Z)-OH(9)); PA(24:0/20:4(5Z,8Z,10E,14Z)-OH(12S)); PA(24:0/20:4(5Z,8Z,11Z,13E)+=O(15)); PA(24:0/20:4(5Z,8Z,11Z,13E)-OH(15S)); PA(24:0/20:4(5Z,8Z,11Z,14Z)); PA(24:0/20:4(5Z,8Z,11Z,14Z)-OH(16R)); PA(24:0/20:4(5Z,8Z,11Z,14Z)-OH(17)); PA(24:0/20:4(5Z,8Z,11Z,14Z)-OH(18R)); PA(24:0/20:4(5Z,8Z,11Z,14Z)-OH(19S)); PA(24:0/20:4(5Z,8Z,11Z,14Z)-OH(20)); PA(24:0/20:4(6E,8Z,11Z,13E)-2OH(5S,15S)); PA(24:0/20:4(6E,8Z,11Z,14Z)+=O(5)); PA(24:0/20:4(6E,8Z,11Z,14Z)-OH(5S)); PA(24:0/20:4(6Z,8E,10E,14Z)-2OH(5S,12R)); PA(24:0/20:4(7E,9E,11Z,13E)-3OH(5S,6R,15S)); PA(24:0/20:4(8Z,11Z,14Z,17Z)); PA(24:0/20:4(8Z,11Z,14Z,17Z)-2OH(5S,6R)); PA(24:0/20:5(5Z,8Z,10E,14Z,17Z)-OH(12)); PA(24:0/20:5(5Z,8Z,11Z,14Z,16E)-OH(18)); PA(24:0/20:5(5Z,8Z,11Z,14Z,16E)-OH(18R)); PA(24:0/20:5(5Z,8Z,11Z,14Z,17Z)); PA(24:0/20:5(6E,8Z,11Z,14Z,17Z)-OH(5)); PA(24:0/20:5(7Z,9Z,11E,13E,17Z)-3OH(5,6,15)); PA(24:0/22:0); PA(24:0/22:1(13Z)); PA(24:0/22:2(13Z,16Z)); PA(24:0/22:4(7Z,10Z,13Z,16Z)); PA(24:0/22:5(4Z,7Z,10Z,13Z,16Z)); PA(24:0/22:5(4Z,7Z,10Z,13Z,19Z)-O(16,17)); PA(24:0/22:5(7Z,10Z,13Z,16Z,19Z)); PA(24:0/22:6(4Z,7Z,10Z,12E,16Z,19Z)-OH(14)); PA(24:0/22:6(4Z,7Z,10Z,13E,15E,19Z)-OH(17)); PA(24:0/22:6(4Z,7Z,10Z,13Z,16Z,19Z)); PA(24:0/22:6(4Z,7Z,11E,13Z,15E,19Z)-2OH(10S,17)); PA(24:0/22:6(4Z,8Z,10Z,13Z,16Z,19Z)-OH(7)); PA(24:0/22:6(5Z,7Z,10Z,13Z,16Z,19Z)-OH(4)); PA(24:0/22:6(5Z,8E,10Z,13Z,15E,19Z)-2OH(7S, 17S)); PA(24:0/24:0); PA(24:0/24:1(15Z)); PA(24:0/5-iso PGF2VI); PA(24:0/6 keto-PGF1alpha); PA(24:0/LTE4); PA(24:0/PGD1); PA(24:0/PGD2); PA(24:0/PGE1); PA(24:0/PGE2); PA(24:0/PGF1alpha); PA(24:0/PGF2alpha); PA(24:0/PGJ2); PA(24:0/TXB2); PA(24:1(15Z)/14:0); PA(24:1(15Z)/14:1(9Z)); PA(24:1(15Z)/15:0); PA(24:1(15Z)/16:0); PA(24:1(15Z)/16:1(9Z)); PA(24:1(15Z)/18:0); PA(24:1(15Z)/18:1(11Z)); PA(24:1(15Z)/18:1(12Z)-2OH(9,10)); PA(24:1(15Z)/18:1(12Z)-O(9S,10R)); PA(24:1(15Z)/18:1(9Z)); PA(24:1(15Z)/18:1(9Z)-O(12,13)); PA(24:1(15Z)/18:2(10E,12Z)+=O(9)); PA(24:1(15Z)/18:2(9Z,11E)+=O(13)); PA(24:1(15Z)/18:2(9Z,12Z)); PA(24:1(15Z)/18:3(10,12,15)-OH(9)); PA(24:1(15Z)/18:3(6Z,9Z,12Z)); PA(24:1(15Z)/18:3(9,11,15)-OH(13)); PA(24:1(15Z)/18:3(9Z,12Z,15Z)); PA(24:1(15Z)/18:4(6Z,9Z,12Z,15Z)); PA(24:1(15Z)/20:0); PA(24:1(15Z)/20:1(11Z)); PA(24:1(15Z)/20:2(11Z,14Z)); PA(24:1(15Z)/20:3(5Z,11Z,14Z)-O(8,9))